Pathway: Nitrogen cycle - Blautia hydrogenotrophica
KEGG pathway bhv01310
Organism: Blautia hydrogenotrophica (Prokaryotes > Bacteria > Clostridia > Blautia)
The steps and any description are KEGG's general ones. This genome's genes are matched to them by orthology.
Class: Pathway map

[Reactions]
  Nitrogen => Ammonia. 16 ATP + Nitrogen + 8 Reduced ferredoxin + 8 H+ + 16 H2O <=> 16 Orthophosphate + 16 ADP + 8 Oxidized ferredoxin + 2 Ammonia + Hydrogen (R05185, EC 1.18.6.1). Catalysed by nitrogenase iron protein NifH: nifH1 (BLHYD_02530).
